Pathway: Biosynthesis of nucleotide sugars - Rhizobium phaseoli
KEGG pathway rpha01250
Organism: Rhizobium phaseoli (Prokaryotes > Bacteria > Alphaproteobacteria > Rhizobium)
Derived from the reference map by orthology, which does not show that the pathway is active here.
Class: Pathway map

UDP-MurNAc biosynthesis, Fru-6P => UDP-MurNAc (module M00995, complete in this genome)
Step 1: D-Fructose 6-phosphate => D-Glucosamine 6-phosphate. L-Glutamine + D-Fructose 6-phosphate <=> L-Glutamate + D-Glucosamine 6-phosphate (R00768, EC 2.6.1.16). Catalysed by glutamine---fructose-6-phosphate transaminase (isomerizing): glmS (AMC79_CH02215), AMC79_CH04257.
Step 2: D-Glucosamine 6-phosphate => alpha-D-Glucosamine 1-phosphate. alpha-D-Glucosamine 1-phosphate <=> D-Glucosamine 6-phosphate (R02060, EC 5.4.2.10). Catalysed by phosphoglucosamine mutase: glmM (AMC79_CH03620).
Step 3: alpha-D-Glucosamine 1-phosphate => N-Acetyl-alpha-D-glucosamine 1-phosphate. Acetyl-CoA + alpha-D-Glucosamine 1-phosphate <=> CoA + N-Acetyl-alpha-D-glucosamine 1-phosphate (R05332, EC 2.3.1.157). Catalysed by bifunctional UDP-N-acetylglucosamine pyrophosphorylase / glucosamine-1-phosphate N-acetyltransferase: glmU (AMC79_CH02214).
Step 4: N-Acetyl-alpha-D-glucosamine 1-phosphate => UDP-N-acetyl-alpha-D-glucosamine. UTP + N-Acetyl-alpha-D-glucosamine 1-phosphate <=> Diphosphate + UDP-N-acetyl-alpha-D-glucosamine (R00416, EC 2.7.7.23). Catalysed by bifunctional UDP-N-acetylglucosamine pyrophosphorylase / glucosamine-1-phosphate N-acetyltransferase: glmU.
Step 5: UDP-N-acetyl-alpha-D-glucosamine => UDP-N-acetyl-3-(1-carboxyvinyl)-D-glucosamine. Phosphoenolpyruvate + UDP-N-acetyl-alpha-D-glucosamine <=> UDP-N-acetyl-3-(1-carboxyvinyl)-D-glucosamine + Orthophosphate (R00660, EC 2.5.1.7). Catalysed by UDP-N-acetylglucosamine 1-carboxyvinyltransferase: murA (AMC79_CH00617).
Step 6: UDP-N-acetyl-3-(1-carboxyvinyl)-D-glucosamine => UDP-N-acetylmuramate. UDP-N-acetylmuramate + NAD+ <=> UDP-N-acetyl-3-(1-carboxyvinyl)-D-glucosamine + NADH + H+ (R03191, EC 1.3.1.98). Catalysed by UDP-N-acetylmuramate dehydrogenase: murB (AMC79_CH03008). Alternatively: UDP-N-acetylmuramate + NADP+ <=> UDP-N-acetyl-3-(1-carboxyvinyl)-D-glucosamine + NADPH + H+ (R03192, EC 1.3.1.98). Catalysed by UDP-N-acetylmuramate dehydrogenase: murB.

dTDP-L-Rha biosynthesis, Glc-1P => dTDP-L-Rha (module M00793, complete in this genome)
Step 1: D-Glucose 1-phosphate => dTDP-glucose. dTTP + D-Glucose 1-phosphate <=> Diphosphate + dTDP-glucose (R02328, EC 2.7.7.24). Catalysed by glucose-1-phosphate thymidylyltransferase: rmlA (AMC79_CH01537).
Step 2: dTDP-glucose => dTDP-4-oxo-6-deoxy-D-glucose. dTDP-glucose <=> dTDP-4-oxo-6-deoxy-D-glucose + H2O (R06513, EC 4.2.1.46). Catalysed by dTDP-glucose 4,6-dehydratase: rfbB (AMC79_CH01539).
Step 3: dTDP-4-oxo-6-deoxy-D-glucose <=> dTDP-4-dehydro-beta-L-rhamnose (R06514, EC 5.1.3.13). Catalysed by dTDP-4-dehydrorhamnose 3,5-epimerase: rfbC (AMC79_CH01540).
Step 4: dTDP-4-dehydro-beta-L-rhamnose => dTDP-L-rhamnose. dTDP-L-rhamnose + NADP+ <=> dTDP-4-dehydro-beta-L-rhamnose + NADPH + H+ (R02777, EC 1.1.1.133). Catalysed by dTDP-4-dehydrorhamnose reductase: rfbD (AMC79_CH01538).

UDP-Glc biosynthesis, Glc => UDP-Glc (module M00549, complete in this genome)
Step 1: alpha-D-Glucose => alpha-D-Glucose 6-phosphate. ATP + alpha-D-Glucose <=> ADP + alpha-D-Glucose 6-phosphate (R01786, EC 2.7.1.2). Catalysed by glucokinase: glk (AMC79_CH00221).
Step 2: alpha-D-Glucose 6-phosphate => D-Glucose 1-phosphate. D-Glucose 1-phosphate <=> alpha-D-Glucose 6-phosphate (R00959, EC 5.4.2.2). Catalysed by phosphoglucomutase: pgm (AMC79_CH03778).
Step 3: D-Glucose 1-phosphate => UDP-glucose. UTP + D-Glucose 1-phosphate <=> Diphosphate + UDP-glucose (R00289, EC 2.7.7.9). Catalysed by UTP--glucose-1-phosphate uridylyltransferase: exoN (AMC79_CH03738).

UDP-Xyl/L-Ara biosynthesis, UDP-Glc => UDP-Xyl => UDP-L-Ala (module M00997, complete in this genome)
Step 1: UDP-glucose => UDP-glucuronate. UDP-glucose + H2O + 2 NAD+ <=> UDP-glucuronate + 2 NADH + 2 H+ (R00286, EC 1.1.1.22). Catalysed by UDPglucose 6-dehydrogenase: rkpK (AMC79_CH03401).
Step 2: UDP-glucuronate => UDP-D-xylose. UDP-glucuronate <=> UDP-D-xylose + CO2 (R01384, EC 4.1.1.35). Catalysed by UDP-glucuronate decarboxylase: AMC79_CH00073, AMC79_PD00291, AMC79_PD00312.
Step 3: UDP-D-xylose <=> UDP-L-arabinose. UDP-L-arabinose <=> UDP-D-xylose (R01473, EC 5.1.3.5). Catalysed by UDP-arabinose 4-epimerase: exoB-1 (AMC79_CH00074).

UDP-QuiNAc biosynthesis, UDP-GlcNAc => UDP-QuiNAc (module M01009, complete in this genome)
Step 1: UDP-N-acetyl-alpha-D-glucosamine => UDP-2-acetamido-4-dehydro-2,6-dideoxyglucose. UDP-N-acetyl-alpha-D-glucosamine <=> UDP-2-acetamido-4-dehydro-2,6-dideoxyglucose + H2O (R10266, EC 4.2.1.135). Catalysed by UDP-N-acetylglucosamine 4,6-dehydratase: AMC79_PD00373.
Step 2: UDP-2-acetamido-4-dehydro-2,6-dideoxyglucose => UDP-2-acetamido-2,6-dideoxy-alpha-D-glucose. UDP-2-acetamido-4-dehydro-2,6-dideoxyglucose + NADPH + H+ <=> UDP-2-acetamido-2,6-dideoxy-alpha-D-glucose + NADP+ (R12556, EC 1.1.1.426). Catalysed by UDP-N-acetyl-alpha-D-quinovosamine dehydrogenase: AMC79_CH03007. Alternatively: UDP-2-acetamido-4-dehydro-2,6-dideoxyglucose + NADH + H+ <=> UDP-2-acetamido-2,6-dideoxy-alpha-D-glucose + NAD+ (R12760, EC 1.1.1.426). Catalysed by UDP-N-acetyl-alpha-D-quinovosamine dehydrogenase: AMC79_CH03007.

GDP-D-Rha biosynthesis, GDP-Man => GDP-D-Rha (module M01018, complete in this genome)
Step 1: GDP-mannose => GDP-4-dehydro-6-deoxy-D-mannose. GDP-mannose <=> GDP-4-dehydro-6-deoxy-D-mannose + H2O (R00888, EC 4.2.1.47). Catalysed by GDPmannose 4,6-dehydratase: noeL-1 (AMC79_CH00811), noeL-2 (AMC79_PD00301).
Step 2: GDP-4-dehydro-6-deoxy-D-mannose => GDP-6-deoxy-D-mannose. GDP-6-deoxy-D-mannose + NAD+ <=> GDP-4-dehydro-6-deoxy-D-mannose + NADH + H+ (R03397, EC 1.1.1.281). Catalysed by GDP-4-dehydro-6-deoxy-D-mannose reductase: AMC79_CH00800. Alternatively: GDP-6-deoxy-D-mannose + NADP+ <=> GDP-4-dehydro-6-deoxy-D-mannose + NADPH + H+ (R03399, EC 1.1.1.281). Catalysed by GDP-4-dehydro-6-deoxy-D-mannose reductase: AMC79_CH00800.

GDP-D-Rha4N biosynthesis, Fru-6P => GDP-D-Rha4N (module M01006, partly present)
Step 1: D-Fructose 6-phosphate <=> D-Mannose 6-phosphate. Reaction R00772. No gene is listed for this step.
Step 2: D-Mannose 6-phosphate <=> D-Mannose 1-phosphate (R01818, EC 5.4.2.8). Catalysed by phosphomannomutase: noeK (AMC79_CH03407).
Step 3: D-Mannose 1-phosphate => GDP-mannose. GTP + D-Mannose 1-phosphate <=> Diphosphate + GDP-mannose (R00885, EC 2.7.7.13). Catalysed by mannose-1-phosphate guanylyltransferase: noeJ (AMC79_CH03408).
Step 4: GDP-mannose => GDP-4-dehydro-6-deoxy-D-mannose. Reaction R00888 (noeL-1, noeL-2), as in step 1 of module M01018.
Step 5: GDP-4-dehydro-6-deoxy-D-mannose => GDP-4-amino-4,6-dideoxy-alpha-D-mannose. GDP-4-amino-4,6-dideoxy-alpha-D-mannose + 2-Oxoglutarate <=> GDP-4-dehydro-6-deoxy-D-mannose + L-Glutamate (R10460, EC 2.6.1.102). Catalysed by perosamine synthetase: AMC79_CH00807.

CMP-KDO biosynthesis, ribulose-5P => CMP-KDO (module M00063, partly present)
Step 1: D-Ribulose 5-phosphate => D-Arabinose 5-phosphate. D-Arabinose 5-phosphate <=> D-Ribulose 5-phosphate (R01530, EC 5.3.1.13). Catalysed by arabinose-5-phosphate isomerase: kdsD (AMC79_CH03736).
Step 2: D-Arabinose 5-phosphate => 3-Deoxy-D-manno-octulosonate 8-phosphate. 3-Deoxy-D-manno-octulosonate 8-phosphate + Orthophosphate <=> Phosphoenolpyruvate + D-Arabinose 5-phosphate + H2O (R03254, EC 2.5.1.55). Catalysed by 2-dehydro-3-deoxyphosphooctonate aldolase (KDO 8-P synthase): kdsA (AMC79_CH02111).
Step 3: 3-Deoxy-D-manno-octulosonate 8-phosphate => 3-Deoxy-D-manno-octulosonate. Reaction R03350. No gene is listed for this step.
Step 4: 3-Deoxy-D-manno-octulosonate => CMP-3-deoxy-D-manno-octulosonate. CTP + 3-Deoxy-D-manno-octulosonate <=> Diphosphate + CMP-3-deoxy-D-manno-octulosonate (R03351, EC 2.7.7.38). Catalysed by 3-deoxy-manno-octulosonate cytidylyltransferase (CMP-KDO synthetase): kdsB (AMC79_CH00174).

UDP-MurNAc biosynthesis, anhMurNAc => UDP-MurNAc (module M00996, partly present)
Step 1: 1,6-Anhydro-N-acetyl-beta-muramate => N-Acetylmuramic acid 6-phosphate. ATP + 1,6-Anhydro-N-acetyl-beta-muramate + H2O <=> ADP + N-Acetylmuramic acid 6-phosphate (R12755, EC 2.7.1.170). Catalysed by anhydro-N-acetylmuramic acid kinase: anmK (AMC79_CH02396).
Step 2: N-Acetylmuramic acid 6-phosphate => N-Acetylmuramate. Reaction R11785. No gene is listed for this step.
Step 3: N-Acetylmuramate => N-Acetylmuramic acid alpha-1-phosphate. N-Acetylmuramate + ATP <=> N-Acetylmuramic acid alpha-1-phosphate + ADP (R11024, EC 2.7.1.221). Catalysed by N-acetylmuramate 1-kinase: AMC79_CH00031.
Step 4: N-Acetylmuramic acid alpha-1-phosphate => UDP-N-acetylmuramate. N-Acetylmuramic acid alpha-1-phosphate + UTP <=> UDP-N-acetylmuramate + Diphosphate (R11025, EC 2.7.7.99). Catalysed by N-acetyl-alpha-D-muramate 1-phosphate uridylyltransferase: AMC79_CH00030.

GDP-DDmanHep biosynthesis, sedoheptulose-7P => GDP-DDmanHep (module M01028, partly present)
Step 1: Sedoheptulose 7-phosphate <=> D-glycero-alpha-D-manno-Heptose 7-phosphate (R09769, EC 5.3.1.28). Catalysed by D-sedoheptulose 7-phosphate isomerase: gmhA (AMC79_PA00045).
Step 2: D-glycero-alpha-D-manno-Heptose 7-phosphate => D-glycero-alpha-D-manno-Heptose 1,7-bisphosphate. D-glycero-alpha-D-manno-Heptose 7-phosphate + ATP <=> D-glycero-alpha-D-manno-Heptose 1,7-bisphosphate + ADP (R09770, EC 2.7.1.168). Catalysed by D-glycero-alpha-D-manno-heptose-7-phosphate kinase: AMC79_PA00039.
Step 3: D-glycero-alpha-D-manno-Heptose 1,7-bisphosphate => D-glycero-alpha-D-manno-Heptose 1-phosphate. Reaction R09771. No gene is listed for this step.
Step 4: D-glycero-alpha-D-manno-Heptose 1-phosphate => GDP-D-glycero-alpha-D-manno-heptose. Reaction R09772. No gene is listed for this step.

Further reactions
* Sedoheptulose 7-phosphate <=> D-glycero-beta-D-manno-Heptose 7-phosphate (R05645, EC 5.3.1.28). Catalysed by D-sedoheptulose 7-phosphate isomerase: gmhA.
* CDP-3,6-dideoxy-D-glucose <=> CDP-3,6-dideoxy-D-mannose (R04266, EC 5.1.3.10). Catalysed by CDP-paratose 2-epimerase: AMC79_PD00317.
* UDP-N-acetyl-alpha-D-glucosamine => UDP-N-acetyl-2-amino-2-deoxy-D-glucuronate. UDP-N-acetyl-alpha-D-glucosamine + 2 NAD+ + H2O <=> UDP-N-acetyl-2-amino-2-deoxy-D-glucuronate + 2 NADH + 2 H+ (R00421, EC 1.1.1.136). Catalysed by UDP-N-acetyl-D-glucosamine dehydrogenase: AMC79_PB00046.
* dTDP-4-oxo-6-deoxy-D-glucose => dTDP-4-amino-4,6-dideoxy-D-galactose. dTDP-4-amino-4,6-dideoxy-D-galactose + 2-Oxoglutarate <=> dTDP-4-oxo-6-deoxy-D-glucose + L-Glutamate (R04438, EC 2.6.1.59). Catalysed by dTDP-4-amino-4,6-dideoxygalactose transaminase: AMC79_CH01143.
* N-Acetyl-D-glucosamine => N-Acetyl-D-glucosamine 6-phosphate. ATP + N-Acetyl-D-glucosamine <=> ADP + N-Acetyl-D-glucosamine 6-phosphate (R01201, EC 2.7.1.59). Catalysed by N-acetylglucosamine kinase: AMC79_CH03875.
* GDP-4-dehydro-6-deoxy-D-mannose => GDP-L-fucose. GDP-L-fucose + NADP+ <=> GDP-4-dehydro-6-deoxy-D-mannose + NADPH + H+ (R05692, EC 1.1.1.271). Catalysed by GDP-L-fucose synthase: AMC79_CH00812.
* UDP-glucuronate <=> UDP-D-galacturonate (R01385, EC 5.1.3.6). Catalysed by UDP-glucuronate 4-epimerase: lpsL (AMC79_CH03411).
* UDP-glucose <=> UDP-alpha-D-galactose (R00291, EC 5.1.3.2). Catalysed by UDP-glucose 4-epimerase: exoB-2 (AMC79_CH00605), AMC79_CH03360, AMC79_CH03657, exoB-3 (AMC79_CH04203), AMC79_PA00041, AMC79_PD00284.
* D-Glucose 1-phosphate => ADP-glucose. ATP + D-Glucose 1-phosphate <=> Diphosphate + ADP-glucose (R00948, EC 2.7.7.27). Catalysed by glucose-1-phosphate adenylyltransferase: glgC (AMC79_CH03776).
* dTDP-6-deoxy-beta-L-talose <=> dTDP-L-rhamnose (R10279, EC 5.1.3.25). Catalysed by dTDP-L-rhamnose 4-epimerase: AMC79_PD00318.
* alpha-D-Glucose 6-phosphate <=> D-Fructose 6-phosphate (R13199, EC 5.3.1.9). Catalysed by glucose-6-phosphate isomerase: pgi (AMC79_CH00516).
* UDP-glucose => UDP-6-sulfoquinovose. UDP-glucose + Sulfite <=> UDP-6-sulfoquinovose + H2O (R05775, EC 3.13.1.1). Catalysed by UDP-sulfoquinovose synthase: AMC79_CH03631.
* N-Acetyl-D-glucosamine => N-Acetyl-alpha-D-glucosamine 1-phosphate. N-Acetyl-D-glucosamine + ATP <=> N-Acetyl-alpha-D-glucosamine 1-phosphate + ADP (R08968, EC 2.7.1.162, 2.7.1.-). Catalysed by N-acetylmuramate 1-kinase: AMC79_CH00031.
* D-Fructose => D-Fructose 6-phosphate. ATP + D-Fructose <=> ADP + D-Fructose 6-phosphate (R00760, EC 2.7.1.4). Catalysed by fructokinase: frk (AMC79_CH00514).

Modules complete in this genome
* UDP-Glc biosynthesis, Glc => UDP-Glc (M00549)
* dTDP-L-Rha biosynthesis, Glc-1P => dTDP-L-Rha (M00793)
* UDP-GlcNAc biosynthesis, prokaryotes, Fru-6P => UDP-GlcNAc (M00909)
* UDP-MurNAc biosynthesis, Fru-6P => UDP-MurNAc (M00995)
* GDP-L-Fuc biosynthesis, GDP-Man => GDP-L-Fuc (M01016)
* UDP-Xyl/L-Ara biosynthesis, UDP-Glc => UDP-Xyl => UDP-L-Ala (M00997)
* UDP-GlcA/GalA biosynthesis, UDP-Glc => UDP-GlcA => UDP-GalA (M00999)
* UDP-QuiNAc biosynthesis, UDP-GlcNAc => UDP-QuiNAc (M01009)
* GDP-D-Rha biosynthesis, GDP-Man => GDP-D-Rha (M01018)
